KBase model GCF_001308145.2: Pentose phosphate pathway
Organism: Weissella cibaria
13 reactions and 18 genes.
The model file names no subsystems; reactions are grouped by the subsystem or pathway that their identifiers have in BiGG, VMH, KEGG or MetaCyc, so a group may be only a fragment of its pathway.

1. ATP:D-ribose 5-phosphotransferase, EC 2.7.1.15
   ATP + D-Ribose <-> ADP + H+ + ribose-5-phosphate  (cytosol)
   Genes: AO080_RS11025 and AO080_RS09695

2. D-ribose-5-phosphate aldose-ketose-isomerase, EC 5.3.1.6
   ribose-5-phosphate <-> D-Ribulose5-phosphate  (cytosol)
   Genes: AO080_RS09970 and AO080_RS11020 and AO080_RS02765

3. D-Ribulose-5-phosphate 3-epimerase, EC 5.1.3.1
   D-Ribulose5-phosphate <-> D-Xylulose5-phosphate  (cytosol)
   Genes: AO080_RS05840

4. D-Xylulose 5-phosphate D-glyceraldehyde-3-phosphate-lyase (adding phosphate; acetyl-phosphate-forming), EC 4.1.2.22, 4.1.2.9
   Phosphate + D-Xylulose5-phosphate -> H2O + Glyceraldehyde3-phosphate + Acetylphosphate  (cytosol)
   Genes: AO080_RS03120

5. 2-dehydro-3-deoxy-D-gluconate-6-phosphate D-glyceraldehyde-3-phosphate-lyase, EC 4.1.2.-, 4.1.2.14
   2-Keto-3-deoxy-6-phosphogluconate <-> Pyruvate + Glyceraldehyde3-phosphate  (cytosol)
   Genes: AO080_RS11195

6. D-arabino-hex-3-ulose-6-phosphate formaldehyde-lyase (D-ribulose-5-phosphate-forming), EC 4.1.2.43
   Formaldehyde + D-Ribulose5-phosphate <-> D-arabino-6-Phospho-hex-3-ulose  (cytosol)
   Genes: AO080_RS11055

7. ATP:D-ribose-5-phosphate diphosphotransferase, EC 2.7.6.1
   ATP + ribose-5-phosphate <-> AMP + H+ + PRPP  (cytosol)
   Genes: AO080_RS00750 and AO080_RS09705

8. ATP:2-dehydro-3-deoxy-D-gluconate 6-phosphotransferase, EC 2.7.1.178, 2.7.1.45
   ATP + 2-keto-3-deoxygluconate <-> ADP + H+ + 2-Keto-3-deoxy-6-phosphogluconate  (cytosol)
   Genes: AO080_RS11060 and AO080_RS11190

9. Deoxyribokinase, EC 2.7.1.15
   ADP + H+ + deoxyribose-5-phosphate <-> ATP + Thyminose  (cytosol)
   Genes: AO080_RS11025 and AO080_RS09695

10. ATP:D-Gluconate 6-phosphotransferase, EC 2.7.1.12
   ATP + GLCN <-> ADP + H+ + 6-Phospho-D-gluconate  (cytosol)
   Genes: AO080_RS09525

11. 6-Phospho-D-gluconate:NADP+ 2-oxidoreductase (decarboxylating), EC 1.1.1.351, 1.1.1.44
   NADP + 6-Phospho-D-gluconate -> NADPH + CO2 + D-Ribulose5-phosphate  (cytosol)
   Genes: AO080_RS01455 and AO080_RS00820

12. beta-D-Glucose-6-phosphate:NADP+ 1-oxoreductase, EC 1.1.1.49
   NADP + beta-D-Glucose 6-phosphate <-> NADPH + H+ + 6-phospho-D-glucono-1-5-lactone  (cytosol)
   Genes: AO080_RS00770

13. 6-Phospho-D-glucono-1,5-lactone lactonohydrolase, EC 3.1.1.31
   H2O + 6-phospho-D-glucono-1-5-lactone -> H+ + 6-Phospho-D-gluconate  (cytosol)
   Genes: AO080_RS06830